One subsystem of 1316408.3 (emmamglass/Bacterial_Pathogens_GENRE_Database), a genome-scale metabolic model of Streptococcus sp. HSISM1: 77 reactions and 92 genes.
The model file names no subsystems; reactions are grouped by the subsystem or pathway that their identifiers have in BiGG, VMH, KEGG or MetaCyc, so a group may be only a fragment of its pathway.
Identifiers like scp:HMPREF0833_11476 are KEGG genes, often of other species, which seem to stand in for this genome's matching genes.

reaction | equation | compartment | EC | gene rule | PMID
Deoxyadenosine 5'-Triphosphate:Dna Deoxynucleotidyltransferase (Dna-Directed) | PPi => dATP | cytosol | 2.7.7.7 | scp:HMPREF0833_11476 or dau:Daud_0562 or oho:Oweho_0559 or scf:Spaf_0781 or scp:HMPREF0833_10176 or rgn:RGna_12450 or scp:HMPREF0833_11239 or scp:HMPREF0833_10958 or mro:MROS_1790 or scf:Spaf_0114 or scf:Spaf_0407 or kbs:EPA93_43445 or scp:HMPREF0833_10248 or scf:Spaf_1339 or scp:HMPREF0833_11582 | -
2'-Deoxyadenosine 5'-Triphosphate:Oxydized-Thioredoxin 2'-Oxidoreductase | ATP + trdrd <=> H2O + dATP + trdox | cytosol | 1.17.4.2 | cst:CLOST_2257 | -
dATP:pyruvate 2-O-phosphotransferase | Phosphoenolpyruvate + H+ + dADP <=> Pyruvate + dATP | cytosol | 2.7.1.40 | scp:HMPREF0833_10250 | -
GTP:pyruvate 2-O-phosphotransferase | GDP + Phosphoenolpyruvate + H+ <=> Pyruvate + GTP | cytosol | 2.7.1.40 | scp:HMPREF0833_10250 | -
dATP:pyruvate O2-phosphotransferase | Phosphoenolpyruvate + H+ + dGDP <=> Pyruvate + dGTP | cytosol | 2.7.1.40 | scp:HMPREF0833_10250 | -
2'-Deoxyguanosine 5'-triphosphate diphosphohydrolase | H2O + dGTP => PPi + 2 H+ + dGMP | cytosol | 3.6.1.-, 3.6.1.19 | hadh:FRZ61_49710 or pbq:C3V37_07720 or htq:FRZ44_51300 or ntr:B0W44_04475 or scp:HMPREF0833_11032 | -
Dgmp Phosphotransferase | dGMP + ATP + H+ <=> dGDP + ADP | cytosol | 2.7.4.12, 2.7.4.8 | scp:HMPREF0833_12010 | -
2'-Deoxyguanosine 5'-diphosphate:oxidized-thioredoxin | GDP + trdrd <=> H2O + dGDP + trdox | cytosol | 1.17.4.1 | scp:HMPREF0833_10199 or abi:Aboo_1160 or scp:HMPREF0833_10198 or jpo:G7058_09485 | -
2'-Deoxyadenosine 5'-diphosphate:oxidized-thioredoxin | ADP + trdrd <=> dADP + H2O + trdox | cytosol | 1.17.4.1 | scp:HMPREF0833_10199 or abi:Aboo_1160 or scp:HMPREF0833_10198 or jpo:G7058_09485 | -
Atp:Damp Phosphotransferase | ATP + H+ + dAMP <=> ADP + dADP | cytosol | 2.7.4.11, 2.7.4.3 | spn:SP_0231 | -
2'-Deoxyguanosine 5'-Triphosphate:Oxydized-Thioredoxin 2'-Oxidoreductase | GTP + trdrd <=> H2O + dGTP + trdox | cytosol | 1.17.4.2 | cst:CLOST_2257 | -
dGTP triphosphohydrolase | H2O + dGTP <=> Triphosphate + Deoxyguanosine + H+ | cytosol | 3.1.5.1 | trb:HB776_06920 | -
2'-Deoxyguanosine 5'-monophosphate phosphohydrolase | H2O + dGMP => Phosphate + Deoxyguanosine | cytosol | 3.1.3.5 | bih:BIP78_1623 or bcir:C2I06_22655 or scf:Spaf_1712 | -
Deoxyguanosine 5'-Triphosphate:Dna Deoxynucleotidyltransferase (Dna-Directed) | PPi => dGTP | cytosol | 2.7.7.7 | scp:HMPREF0833_11476 or dau:Daud_0562 or oho:Oweho_0559 or scf:Spaf_0781 or scp:HMPREF0833_10176 or rgn:RGna_12450 or scp:HMPREF0833_11239 or scp:HMPREF0833_10958 or mro:MROS_1790 or scf:Spaf_0114 or scf:Spaf_0407 or kbs:EPA93_43445 or scp:HMPREF0833_10248 or scf:Spaf_1339 or scp:HMPREF0833_11582 | -
3.6.4.9-RXN | H2O + ATP => ADP + Phosphate + H+ | cytosol | 3.6.1.15, 3.6.1.3, 3.6.1.5 | ssu:SSU05_0222 or pseg:D3H65_01100 or scp:HMPREF0833_11195 or saf:SULAZ_1426 or tbi:Tbis_2120 or axl:AXY_05490 | -
5-carboxyamino-1-(5-phospho-D-ribosyl)imidazole carboxymutase | 5'-Phosphoribosyl-4-carboxy-5-aminoimidazole => 5-phosphoribosyl-5-carboxyaminoimidazole + H+ | cytosol | 5.4.99.18 | stra:ATM98_07200 or plan:A1s21148_05580 | -
Adp-Ribose Pyrophosphatase | ADPribose + H2O => ribose-5-phosphate + AMP + 2 H+ | cytosol | 3.6.1.-, 3.6.1.13, 3.6.1.21 | far:ABE41_012230 or mpli:E1742_07575 or asac:ATHSA_1677 or scp:HMPREF0833_10146 | -
2'-Deoxyinosine-5'-triphosphate pyrophosphohydrolase | dITP + H2O => dIMP + PPi + 2 H+ | cytosol | 3.6.1.-, 3.6.1.19 | hadh:FRZ61_49710 or pbq:C3V37_07720 or htq:FRZ44_51300 or ntr:B0W44_04475 or scp:HMPREF0833_11032 | -
XTP pyrophosphohydrolase | XTP + H2O => XMP + PPi + 2 H+ | cytosol | 3.6.1.-, 3.6.1.19, 3.6.1.66 | hadh:FRZ61_49710 or pbq:C3V37_07720 or htq:FRZ44_51300 or ntr:B0W44_04475 or scp:HMPREF0833_11032 | -
Gmp Synthetase | ATP + NH3 + XMP => PPi + AMP + 3 H+ + GMP | cytosol | 6.3.4.1, 6.3.5.2 | scp:HMPREF0833_10410 or scf:Spaf_1039 | -
Guanylate Kinase | GMP + ATP + H+ <=> GDP + ADP | cytosol | 2.7.4.8 | scp:HMPREF0833_12010 | -
5'-AMP nucleotidase | H2O + GMP <=> Phosphate + Guanosine | cytosol | 3.1.3.5 | bih:BIP78_1623 or bcir:C2I06_22655 or scf:Spaf_1712 | -
Inosine-5'-Phosphate:Nadp+ Oxidoreductase (Aminating) | NADPH + 2 H+ + GMP => NADP + NH3 + IMP | cytosol | 1.6.6.8, 1.7.1.7 | scp:HMPREF0833_10482 | -
ADENYLOSUCCINATE-SYNTHASE-RXN | GTP + L-Aspartate + IMP => Adenylosuccinate + Phosphate + GDP + 2 H+ | cytosol | 6.3.4.4 | scf:Spaf_1973 | -
6-N-(1,2-dicarboxyethyl)AMP AMP-lyase | Adenylosuccinate <=> AMP + Fumarate | cytosol | 4.3.2.2 | stra:ATM98_07220 | -
6-N-(1,2-Dicarboxyethyl)Amp Amp-Lyase | SAICAR <=> Fumarate + AICAR | cytosol | 4.3.2.2 | stra:ATM98_07220 | -
10-Formyltetrahydrofolate:5'-phosphoribosyl-5-amino-4- | 10-Formyltetrahydrofolate + AICAR <=> FAICAR + Tetrahydrofolate | cytosol | 2.1.2.3 | stj:SALIVA_0047 | -
Phosphoribosylglycinamide Formyltransferase | 10-Formyltetrahydrofolate + GAR <=> H+ + Tetrahydrofolate + N-Formyl-GAR | cytosol | 2.1.2.2 | scp:HMPREF0833_11507 | -
Phosphoribosylformylglycinamidine Synthase | N-Formyl-GAR + H2O + ATP + L-Glutamine => 5'-Phosphoribosylformylglycinamidine + ADP + Phosphate + L-Glutamate + H+ | cytosol | 6.3.5.3 | scp:HMPREF0833_11504 | -
Phosphoribosylformylglycinamidine Cyclo-Ligase | ATP + 5'-Phosphoribosylformylglycinamidine <=> ADP + Phosphate + H+ + AIR | cytosol | 6.3.3.1 | stra:ATM98_07175 | -
5-Amino-1-(5-Phospho-D-Ribosyl)Imidazole:Carbon-Dioxide Ligase (Adp-Forming) | AIR + ATP + H2CO3 => 5-phosphoribosyl-5-carboxyaminoimidazole + ADP + Phosphate + 2 H+ | cytosol | 6.3.4.18 | stra:ATM98_07205 | -
IMP 1,2-hydrolase (decyclizing) | FAICAR => H2O + IMP | cytosol | 2.1.2.3, 3.5.4.10 | stj:SALIVA_0047 | -
5'-AMP nucleotidase | H2O + IMP <=> Phosphate + Inosine | cytosol | 3.1.3.5, 3.1.3.99 | bih:BIP78_1623 or bcir:C2I06_22655 or scf:Spaf_1712 | -
Adenosine Deaminase | H2O + H+ + Adenosine <=> NH3 + Inosine | cytosol | 3.5.4.4 | scp:HMPREF0833_10783 | -
IMP dehydrogenase | H2O + NAD + IMP <=> NADH + H+ + XMP | cytosol | 1.1.1.205 | cts:Ctha_1197 or orb:IPMB12_08890 or scp:HMPREF0833_11466 | -
GMP synthase | H2O + ATP + L-Glutamine + XMP => PPi + AMP + L-Glutamate + 3 H+ + GMP | cytosol | 6.3.5.2 | scp:HMPREF0833_10410 or scf:Spaf_1039 | -
Xanthosine 5'-Phosphate Phosphohydrolase | H2O + XMP => Phosphate + Xanthosine | cytosol | 3.1.3.5 | bih:BIP78_1623 or bcir:C2I06_22655 or scf:Spaf_1712 | -
GTP diphosphohydrolase (diphosphate-forming) | H2O + GTP => PPi + 2 H+ + GMP | cytosol | 3.6.1.19, 3.6.1.8 | hadh:FRZ61_49710 or pbq:C3V37_07720 or htq:FRZ44_51300 or ntr:B0W44_04475 or scp:HMPREF0833_11032 | -
Inosine 5'-triphosphate pyrophosphohydrolase | ITP + H2O => IMP + PPi + 2 H+ | cytosol | 3.6.1.-, 3.6.1.19, 3.6.1.8 | hadh:FRZ61_49710 or pbq:C3V37_07720 or htq:FRZ44_51300 or ntr:B0W44_04475 or scp:HMPREF0833_11032 | -
Sulfate Adenylyltransferase | APS + PPi => Sulfate + ATP | cytosol | 2.7.7.4 | gur:Gura_3828 or rpe:RPE_1761 or fer:FNB15_04195 or bvl:BF3285c1_0489 or cfm:BJL90_12025 or bob:GN304_01215 | -
Adenylylsulfate Kinase | ATP + APS <=> 3-phosphoadenylylsulfate + ADP + H+ | cytosol | 2.7.1.25 | gur:Gura_3828 or rpe:RPE_1761 or fer:FNB15_04195 or bvl:BF3285c1_0489 or cfm:BJL90_12025 or bob:GN304_01215 | -
Deoxyguanosine:orthophosphate ribosyltransferase | deoxyribose-1-phosphate + Guanine => Deoxyguanosine + Phosphate | cytosol | 2.4.2.1, 2.4.2.4 | scp:HMPREF0833_10408 or scp:HMPREF0833_10411 | -
Deoxyinosine:orthophosphate ribosyltransferase | HYXN + deoxyribose-1-phosphate => Deoxyinosine + Phosphate | cytosol | 2.4.2.1, 2.4.2.4 | scp:HMPREF0833_10408 or scp:HMPREF0833_10411 | -
Deoxyadenosine Aminohydrolase | H2O + H+ + Deoxyadenosine <=> NH3 + Deoxyinosine | cytosol | 3.5.4.4 | scp:HMPREF0833_10783 | -
Hypoxanthine Phosphoribosyltransferase | PRPP + HYXN => PPi + H+ + IMP | cytosol | 2.4.2.8 | scp:HMPREF0833_11487 | -
Diphosphate 5-Phospho-Alpha-D-Ribosyltransferase | PRPP + Guanine => PPi + H+ + GMP | cytosol | 2.4.2.22, 2.4.2.7, 2.4.2.8 | scp:HMPREF0833_11487 or syf:Synpcc7942_2454 or pchi:PC41400_10305 or scp:HMPREF0833_10787 or scf:Spaf_1024 | -
Xmp:Pyrophosphate Phosphoribosyltransferase | PRPP + XAN => PPi + H+ + XMP | cytosol | 2.4.2.22, 2.4.2.8 | scp:HMPREF0833_11487 or pchi:PC41400_10305 or scf:Spaf_1024 | -
1-(5'-Phosphoribosyl)-5-Amino-4-Imidazolecarboxamide:Pyrophosphate Phosphoribosyltransferase | 5-Amino-4-imidazolecarboxyamide + PRPP => AICAR + PPi + H+ | cytosol | 2.4.2.7 | syf:Synpcc7942_2454 or scp:HMPREF0833_10787 | -
5'-Nucleotidase | H2O + AMP => Phosphate + Adenosine | cytosol | 3.1.3.5 | bih:BIP78_1623 or bcir:C2I06_22655 or scf:Spaf_1712 | -
Purine Nucleoside Phosphorylase | Adenosine + Phosphate <=> Adenine + Ribose 1-phosphate | cytosol | 2.4.2.1 | scp:HMPREF0833_10408 or scp:HMPREF0833_10411 | -
Deoxyadenosine:orthophosphate ribosyltransferase | Adenine + deoxyribose-1-phosphate => Deoxyadenosine + Phosphate | cytosol | 2.4.2.1 | scp:HMPREF0833_10408 or scp:HMPREF0833_10411 | -
ADENPRIBOSYLTRAN-RXN | PRPP + Adenine => PPi + AMP + H+ | cytosol | 2.4.2.7, 2.4.2.8 | scp:HMPREF0833_11487 or syf:Synpcc7942_2454 or scp:HMPREF0833_10787 | -
Inosine:Phosphate Alpha-D-Ribosyltransferase | HYXN + Ribose 1-phosphate => Inosine + Phosphate | cytosol | 2.4.2.1, 2.4.2.15 | scp:HMPREF0833_10408 or scp:HMPREF0833_10411 | -
Xanthosine:Orthophosphate Ribosyltransferase | XAN + Ribose 1-phosphate => Xanthosine + Phosphate | cytosol | 2.4.2.-, 2.4.2.1 | scp:HMPREF0833_10408 or scp:HMPREF0833_10411 | -
Purine Nucleoside Phosphorylase | Guanine + Ribose 1-phosphate => Guanosine + Phosphate | cytosol | 2.4.2.1, 2.4.2.15 | scp:HMPREF0833_10408 or scp:HMPREF0833_10411 | -
2'-Deoxyadenosine 5'-monophosphate phosphohydrolase | dAMP + H2O => Phosphate + Deoxyadenosine | cytosol | 3.1.3.5 | bih:BIP78_1623 or bcir:C2I06_22655 or scf:Spaf_1712 | -
AMP polynucleotidylexotransferase | PPi => ATP | cytosol | 2.7.7.19, 2.7.7.48, 2.7.7.6 | scp:HMPREF0833_11648 or scp:HMPREF0833_11612 or scp:HMPREF0833_11890 or scf:Spaf_0278 or scp:HMPREF0833_12011 or coo:CCU_27490 | -
Gtp:Rna Guanylyltransferase (Dna-Directed) | PPi => GTP | cytosol | 2.7.7.48, 2.7.7.6 | scp:HMPREF0833_11648 or scp:HMPREF0833_11612 or scp:HMPREF0833_11890 or scf:Spaf_0278 or scp:HMPREF0833_12011 or coo:CCU_27490 | -
Polyribonucleotide:Phosphate Guanylyltransferase | Phosphate => GDP | cytosol | 2.7.7.8 | scf:Spaf_0431 | -
Polyribonucleotide:Phosphate Adenylyltransferase | Phosphate => ADP | cytosol | 2.7.7.8 | scf:Spaf_0431 | -
2',3'-Cyclic GMP 3'-nucleotidohydrolase | 2',3'-Cyclic GMP + H2O <=> Gp + H+ | cytosol | 3.1.4.16 | bcir:C2I06_22655 | -
3'-nucleotidase (GMP) | H2O + Gp => Phosphate + Guanosine | cytosol | 3.1.3.6 | bcir:C2I06_22655 | -
2',3'-Cyclic AMP 3'-nucleotidohydrolase | 2',3'-Cyclic AMP + H2O <=> 3'-AMP + H+ | cytosol | 3.1.4.16 | bcir:C2I06_22655 | -
3'-Adenosine monophosphate phosphohydrolase | H2O + 3'-AMP => Phosphate + Adenosine | cytosol | 3.1.3.6 | bcir:C2I06_22655 | -
Adenylate Cyclase, Nucleus | ATP => cAMP + PPi + H+ | cytosol | 4.6.1.1 | lbo:LBWT_16550 or ter:Tery_3412 or lfs:HFV01_24045 or lfs:HFV01_26090 or aba:Acid345_2395 | -
Guanylate Cyclase, Nucleus | GTP => cGMP + PPi + H+ | cytosol | 4.6.1.1, 4.6.1.2 | lbo:LBWT_16550 or ter:Tery_3412 or lfs:HFV01_24045 or lfs:HFV01_26090 or aba:Acid345_2395 | -
Gtp Diphosphokinase | ATP + GTP <=> AMP + 2 H+ + Guanosine 5'-triphosphate,3'-diphosphate | cytosol | 2.7.6.5 | scp:HMPREF0833_11701 or scf:Spaf_0989 | -
Guanosine-5'-Triphosphate,3'-Diphosphate Pyrophosphatase | Guanosine 5'-triphosphate,3'-diphosphate + H2O => Guanosine 3',5'-bis(diphosphate) + Phosphate + H+ | cytosol | 3.6.1.11, 3.6.1.40 | tav:G4V39_10830 | -
Guanosine-3',5'-bis(diphosphate) 3'-pyrophosphohydrolase | H2O + Guanosine 3',5'-bis(diphosphate) => PPi + GDP | cytosol | 3.1.7.2 | scp:HMPREF0833_11701 | -
APS:ATP adenylyltransferase | ATP + APS => AppppA + Sulfate + H+ | cytosol | 2.7.7.53 | mmal:CKJ54_13250 | -
Bis(5'-Nucleosyl)-Tetraphosphatase (Symmetrical) | H2O + AppppA <=> 2 ADP | cytosol | 3.6.1.41 | bbay:A4V04_08670 | -
ADP:ATP adenylyltransferase | ATP + ADP => Phosphate + H+ + AppppA | cytosol | 2.7.7.53 | mmal:CKJ54_13250 | -
Phosphoribosylaminoimidazole-Succinocarboxamide Synthetase | ATP + L-Aspartate + 5'-Phosphoribosyl-4-carboxy-5-aminoimidazole => ADP + Phosphate + 2 H+ + SAICAR | cytosol | 6.3.2.6 | scf:Spaf_0029 | -
Glutamine Ribosylpyrophosphate 5-Phosphate Amidotransferase | H2O + L-Glutamine + PRPP => PPi + L-Glutamate + H+ + 5-Phosphoribosylamine | cytosol | 2.4.2.14 | scf:Spaf_0031 | -
Phosphoribosylglycinamide Synthetase | 5-Phosphoribosylamine + ATP + Glycine => GAR + ADP + Phosphate + H+ | cytosol | 6.3.4.13 | scp:HMPREF0833_11510 | -
ATP:carbamate phosphotransferase | ADP + 2 H+ + Carbamoylphosphate => ATP + CO2 + NH3 | cytosol | 2.7.2.2 | scf:Spaf_0715 | -
Adenylokinase | ATP + AMP + H+ <=> 2 ADP | cytosol | 2.7.4.3 | spn:SP_0231 | -

Subsystem: Purine metabolism